One subsystem of SRR22360842_bin.8 (ParkinsonLab/Chicken_microbiome), a genome-scale metabolic model of an organism or community that the file does not name: 5 reactions and 3 genes.

reaction | equation | compartment | EC | gene rule | PMID
2-phospho-D-glycerate hydro-lyase (phosphoenolpyruvate-forming) | 2-Phospho-D-glycerate <=> H2O + Phosphoenolpyruvate | cytosol | 4.2.1.11 | k141_12478_2491_1178 | -
(S)-Lactate:NAD+ oxidoreductase | L-Lactate + NAD <=> H+ + Pyruvate + NADH | cytosol | 1.1.1.27 | k141_82550_1832_900 | -
2-Phospho-D-glycerate 2,3-phosphomutase | 2-Phospho-D-glycerate <=> 3-Phosphoglycerate | cytosol | 5.4.2.12 | k141_99269_1072_2601 | -
3-Mercaptolactate:NAD+ oxidoreductase | NAD + 3-Mercaptolactate <=> H+ + NADH + Mercaptopyruvate | cytosol | 1.1.1.27 | k141_82550_1832_900 | -
3-Phospho-D-erythronate hydro-lyase | 3-Phospho-D-erythronate <=> H2O + Phosphoenol-4-deoxy-3-tetrulosonate | cytosol | 4.2.1.11 | k141_12478_2491_1178 | -

Genes: k141_12478_2491_1178, k141_82550_1832_900, k141_99269_1072_2601

Subsystem: Bifidobacterium shunt